Pathway: Fatty acid metabolism - Deinococcus aquaticus
KEGG pathway daqu01212
Organism: Deinococcus aquaticus (Prokaryotes > Bacteria > Deinococcota > Deinococcus)
Projected from a reference pathway through KEGG orthologs, so not all of it need apply to this organism.
Class: Pathway map

Fatty acid biosynthesis, elongation (module M00083, complete in this genome)
(1) Acetyl-[acyl-carrier protein] + Malonyl-[acyl-carrier protein] => Acetoacetyl-[acp]. Acetyl-[acyl-carrier protein] + Malonyl-[acyl-carrier protein] <=> Acetoacetyl-[acp] + CO2 + Acyl-carrier protein (R04355, EC 2.3.1.179). Catalysed by 3-oxoacyl-[acyl-carrier-protein] synthase II: fabF (M8445_08430).
(2) Acetoacetyl-[acp] => (3R)-3-Hydroxybutanoyl-[acyl-carrier protein]. (3R)-3-Hydroxybutanoyl-[acyl-carrier protein] + NADP+ <=> Acetoacetyl-[acp] + NADPH + H+ (R04533, EC 1.1.1.100). Catalysed by 3-oxoacyl-[acyl-carrier protein] reductase: M8445_00725, tmpR (M8445_03890), fabG (M8445_08420), M8445_08560.
(3) (3R)-3-Hydroxybutanoyl-[acyl-carrier protein] => But-2-enoyl-[acyl-carrier protein]. (3R)-3-Hydroxybutanoyl-[acyl-carrier protein] <=> But-2-enoyl-[acyl-carrier protein] + H2O (R04428, EC 4.2.1.59). Catalysed by 3-hydroxyacyl-[acyl-carrier-protein] dehydratase: fabZ (M8445_13755).
(4) But-2-enoyl-[acyl-carrier protein] => Butyryl-[acp]. Butyryl-[acp] + NAD+ <=> But-2-enoyl-[acyl-carrier protein] + NADH + H+ (R04429, EC 1.3.1.9). Catalysed by enoyl-[acyl-carrier protein] reductase I: M8445_06310. Alternatively: Butyryl-[acp] + NADP+ <=> But-2-enoyl-[acyl-carrier protein] + NADPH + H+ (R04430, EC 1.3.1.10). Catalysed by enoyl-[acyl-carrier protein] reductase I: M8445_06310.
(5) Butyryl-[acp] + Malonyl-[acyl-carrier protein] => 3-Oxohexanoyl-[acp]. Butyryl-[acp] + Malonyl-[acyl-carrier protein] <=> 3-Oxohexanoyl-[acp] + CO2 + Acyl-carrier protein (R04952, EC 2.3.1.179). Catalysed by 3-oxoacyl-[acyl-carrier-protein] synthase II: fabF.
(6) 3-Oxohexanoyl-[acp] => (3R)-3-Hydroxyhexanoyl-[acyl-carrier protein]. (3R)-3-Hydroxyhexanoyl-[acyl-carrier protein] + NADP+ <=> 3-Oxohexanoyl-[acp] + NADPH + H+ (R04953, EC 1.1.1.100). Catalysed by 3-oxoacyl-[acyl-carrier protein] reductase: M8445_00725, tmpR, fabG, M8445_08560.
(7) (3R)-3-Hydroxyhexanoyl-[acyl-carrier protein] => trans-Hex-2-enoyl-[acp]. (3R)-3-Hydroxyhexanoyl-[acyl-carrier protein] <=> trans-Hex-2-enoyl-[acp] + H2O (R04954, EC 4.2.1.59). Catalysed by 3-hydroxyacyl-[acyl-carrier-protein] dehydratase: fabZ.
(8) trans-Hex-2-enoyl-[acp] => Hexanoyl-[acp]. Hexanoyl-[acp] + NAD+ <=> trans-Hex-2-enoyl-[acp] + NADH + H+ (R04955, EC 1.3.1.9). Catalysed by enoyl-[acyl-carrier protein] reductase I: M8445_06310. Alternatively: Hexanoyl-[acp] + NADP+ <=> trans-Hex-2-enoyl-[acp] + NADPH + H+ (R04956, EC 1.3.1.10). Catalysed by enoyl-[acyl-carrier protein] reductase I: M8445_06310.
(9) Hexanoyl-[acp] + Malonyl-[acyl-carrier protein] => 3-Oxooctanoyl-[acp]. Hexanoyl-[acp] + Malonyl-[acyl-carrier protein] <=> 3-Oxooctanoyl-[acp] + CO2 + Acyl-carrier protein (R04957, EC 2.3.1.179). Catalysed by 3-oxoacyl-[acyl-carrier-protein] synthase II: fabF.
(10) 3-Oxooctanoyl-[acp] => (3R)-3-Hydroxyoctanoyl-[acyl-carrier protein]. (3R)-3-Hydroxyoctanoyl-[acyl-carrier protein] + NADP+ <=> 3-Oxooctanoyl-[acp] + NADPH + H+ (R04536, EC 1.1.1.100). Catalysed by 3-oxoacyl-[acyl-carrier protein] reductase: M8445_00725, tmpR, fabG, M8445_08560.
(11) (3R)-3-Hydroxyoctanoyl-[acyl-carrier protein] => trans-Oct-2-enoyl-[acp]. (3R)-3-Hydroxyoctanoyl-[acyl-carrier protein] <=> trans-Oct-2-enoyl-[acp] + H2O (R04537, EC 4.2.1.59). Catalysed by 3-hydroxyacyl-[acyl-carrier-protein] dehydratase: fabZ.
(12) trans-Oct-2-enoyl-[acp] => Octanoyl-[acp]. Octanoyl-[acp] + NAD+ <=> trans-Oct-2-enoyl-[acp] + NADH + H+ (R04958, EC 1.3.1.9). Catalysed by enoyl-[acyl-carrier protein] reductase I: M8445_06310. Alternatively: Octanoyl-[acp] + NADP+ <=> trans-Oct-2-enoyl-[acp] + NADPH + H+ (R04959, EC 1.3.1.10). Catalysed by enoyl-[acyl-carrier protein] reductase I: M8445_06310.
(13) Octanoyl-[acp] + Malonyl-[acyl-carrier protein] => 3-Oxodecanoyl-[acp]. Octanoyl-[acp] + Malonyl-[acyl-carrier protein] <=> 3-Oxodecanoyl-[acp] + CO2 + Acyl-carrier protein (R04960, EC 2.3.1.179). Catalysed by 3-oxoacyl-[acyl-carrier-protein] synthase II: fabF.
(14) 3-Oxodecanoyl-[acp] => (3R)-3-Hydroxydecanoyl-[acyl-carrier protein]. (3R)-3-Hydroxydecanoyl-[acyl-carrier protein] + NADP+ <=> 3-Oxodecanoyl-[acp] + NADPH (R04534, EC 1.1.1.100). Catalysed by 3-oxoacyl-[acyl-carrier protein] reductase: M8445_00725, tmpR, fabG, M8445_08560.
(15) (3R)-3-Hydroxydecanoyl-[acyl-carrier protein] => trans-Dec-2-enoyl-[acp]. (3R)-3-Hydroxydecanoyl-[acyl-carrier protein] <=> trans-Dec-2-enoyl-[acp] + H2O (R04535, EC 4.2.1.59). Catalysed by 3-hydroxyacyl-[acyl-carrier-protein] dehydratase: fabZ.
(16) trans-Dec-2-enoyl-[acp] => Decanoyl-[acp]. Decanoyl-[acp] + NAD+ <=> trans-Dec-2-enoyl-[acp] + NADH + H+ (R04961, EC 1.3.1.9). Catalysed by enoyl-[acyl-carrier protein] reductase I: M8445_06310. Alternatively: Decanoyl-[acp] + NADP+ <=> trans-Dec-2-enoyl-[acp] + NADPH + H+ (R04962, EC 1.3.1.10). Catalysed by enoyl-[acyl-carrier protein] reductase I: M8445_06310.
(17) Decanoyl-[acp] + Malonyl-[acyl-carrier protein] => 3-Oxododecanoyl-[acp]. Decanoyl-[acp] + Malonyl-[acyl-carrier protein] <=> 3-Oxododecanoyl-[acp] + CO2 + Acyl-carrier protein (R04963, EC 2.3.1.179). Catalysed by 3-oxoacyl-[acyl-carrier-protein] synthase II: fabF.
(18) 3-Oxododecanoyl-[acp] => (3R)-3-Hydroxydodecanoyl-[acyl-carrier protein]. (3R)-3-Hydroxydodecanoyl-[acyl-carrier protein] + NADP+ <=> 3-Oxododecanoyl-[acp] + NADPH + H+ (R04964, EC 1.1.1.100). Catalysed by 3-oxoacyl-[acyl-carrier protein] reductase: M8445_00725, tmpR, fabG, M8445_08560.
(19) (3R)-3-Hydroxydodecanoyl-[acyl-carrier protein] => trans-Dodec-2-enoyl-[acp]. (3R)-3-Hydroxydodecanoyl-[acyl-carrier protein] <=> trans-Dodec-2-enoyl-[acp] + H2O (R04965, EC 4.2.1.59). Catalysed by 3-hydroxyacyl-[acyl-carrier-protein] dehydratase: fabZ.
(20) trans-Dodec-2-enoyl-[acp] => Dodecanoyl-[acyl-carrier protein]. Dodecanoyl-[acyl-carrier protein] + NAD+ <=> trans-Dodec-2-enoyl-[acp] + NADH + H+ (R04724, EC 1.3.1.9). Catalysed by enoyl-[acyl-carrier protein] reductase I: M8445_06310. Alternatively: Dodecanoyl-[acyl-carrier protein] + NADP+ <=> trans-Dodec-2-enoyl-[acp] + NADPH + H+ (R04725, EC 1.3.1.10). Catalysed by enoyl-[acyl-carrier protein] reductase I: M8445_06310.
(21) Dodecanoyl-[acyl-carrier protein] + Malonyl-[acyl-carrier protein] => 3-Oxotetradecanoyl-[acp]. Dodecanoyl-[acyl-carrier protein] + Malonyl-[acyl-carrier protein] <=> 3-Oxotetradecanoyl-[acp] + CO2 + Acyl-carrier protein (R04726, EC 2.3.1.179). Catalysed by 3-oxoacyl-[acyl-carrier-protein] synthase II: fabF.
(22) 3-Oxotetradecanoyl-[acp] => (3R)-3-Hydroxytetradecanoyl-[acyl-carrier protein]. (3R)-3-Hydroxytetradecanoyl-[acyl-carrier protein] + NADP+ <=> 3-Oxotetradecanoyl-[acp] + NADPH + H+ (R04566, EC 1.1.1.100). Catalysed by 3-oxoacyl-[acyl-carrier protein] reductase: M8445_00725, tmpR, fabG, M8445_08560.
(23) (3R)-3-Hydroxytetradecanoyl-[acyl-carrier protein] => trans-Tetradec-2-enoyl-[acp]. (3R)-3-Hydroxytetradecanoyl-[acyl-carrier protein] <=> trans-Tetradec-2-enoyl-[acp] + H2O (R04568, EC 4.2.1.59). Catalysed by 3-hydroxyacyl-[acyl-carrier-protein] dehydratase: fabZ.
(24) trans-Tetradec-2-enoyl-[acp] => Tetradecanoyl-[acp]. Tetradecanoyl-[acp] + NAD+ <=> trans-Tetradec-2-enoyl-[acp] + NADH + H+ (R04966, EC 1.3.1.9). Catalysed by enoyl-[acyl-carrier protein] reductase I: M8445_06310. Alternatively: Tetradecanoyl-[acp] + NADP+ <=> trans-Tetradec-2-enoyl-[acp] + NADPH + H+ (R04967, EC 1.3.1.10). Catalysed by enoyl-[acyl-carrier protein] reductase I: M8445_06310.
(25) Tetradecanoyl-[acp] + Malonyl-[acyl-carrier protein] => 3-Oxohexadecanoyl-[acp]. Tetradecanoyl-[acp] + Malonyl-[acyl-carrier protein] <=> 3-Oxohexadecanoyl-[acp] + CO2 + Acyl-carrier protein (R04968, EC 2.3.1.179). Catalysed by 3-oxoacyl-[acyl-carrier-protein] synthase II: fabF.
(26) 3-Oxohexadecanoyl-[acp] => (3R)-3-Hydroxypalmitoyl-[acyl-carrier protein]. (3R)-3-Hydroxypalmitoyl-[acyl-carrier protein] + NADP+ <=> 3-Oxohexadecanoyl-[acp] + NADPH + H+ (R04543, EC 1.1.1.100). Catalysed by 3-oxoacyl-[acyl-carrier protein] reductase: M8445_00725, tmpR, fabG, M8445_08560.
(27) (3R)-3-Hydroxypalmitoyl-[acyl-carrier protein] => trans-Hexadec-2-enoyl-[acp]. (3R)-3-Hydroxypalmitoyl-[acyl-carrier protein] <=> trans-Hexadec-2-enoyl-[acp] + H2O (R04544, EC 4.2.1.59). Catalysed by 3-hydroxyacyl-[acyl-carrier-protein] dehydratase: fabZ.
(28) trans-Hexadec-2-enoyl-[acp] => Hexadecanoyl-[acp]. Hexadecanoyl-[acp] + NAD+ <=> trans-Hexadec-2-enoyl-[acp] + NADH + H+ (R04969, EC 1.3.1.9). Catalysed by enoyl-[acyl-carrier protein] reductase I: M8445_06310. Alternatively: Hexadecanoyl-[acp] + NADP+ <=> trans-Hexadec-2-enoyl-[acp] + NADPH + H+ (R04970, EC 1.3.1.10). Catalysed by enoyl-[acyl-carrier protein] reductase I: M8445_06310.

Fatty acid biosynthesis, initiation (module M00082, complete in this genome)
(1) Acetyl-CoA => Malonyl-CoA. ATP + Acetyl-CoA + HCO3- <=> ADP + Orthophosphate + Malonyl-CoA (R00742, EC 6.4.1.2). Catalysed by acetyl-CoA carboxylase, biotin carboxylase subunit: accC (M8445_07775); acetyl-CoA carboxylase carboxyl transferase subunit alpha: M8445_03105; acetyl-CoA carboxylase carboxyl transferase subunit beta: accD (M8445_03110); acetyl-CoA carboxylase biotin carboxyl carrier protein: accB (M8445_07780).
(2) Malonyl-CoA => Malonyl-[acyl-carrier protein]. Malonyl-CoA + Acyl-carrier protein <=> CoA + Malonyl-[acyl-carrier protein] (R01626, EC 2.3.1.39). Catalysed by [acyl-carrier-protein] S-malonyltransferase: fabD (M8445_08415).
(3) From the substrate of step 1: Acetyl-CoA => Acetyl-[acyl-carrier protein]. Reaction R01624. No gene is listed for this step.
(4) Acetyl-[acyl-carrier protein] + Malonyl-[acyl-carrier protein] => Acetoacetyl-[acp]. Reaction R04355 (fabF), as in step 1 of module M00083.
* Alternative to steps 3-4: Acetyl-CoA + Malonyl-[acyl-carrier protein] => Acetoacetyl-[acp]. Acetyl-CoA + Malonyl-[acyl-carrier protein] <=> Acetoacetyl-[acp] + CoA + CO2 (R10707, EC 2.3.1.180). Catalysed by 3-oxoacyl-[acyl-carrier-protein] synthase III: M8445_08410, M8445_09370.

beta-Oxidation (module M00087, partly present)
(1) Palmitoyl-CoA => trans-Hexadec-2-enoyl-CoA. Palmitoyl-CoA + FAD <=> trans-Hexadec-2-enoyl-CoA + FADH2 (R01279, EC 1.3.8.7). Catalysed by acyl-CoA dehydrogenase: M8445_12665, M8445_16125.
(2) trans-Hexadec-2-enoyl-CoA <=> (S)-3-Hydroxyhexadecanoyl-CoA. Reaction R04738. No gene is listed for this step.
(3) (S)-3-Hydroxyhexadecanoyl-CoA <=> 3-Oxopalmitoyl-CoA. (S)-3-Hydroxyhexadecanoyl-CoA + NAD+ <=> 3-Oxopalmitoyl-CoA + NADH + H+ (R04737, EC 1.1.1.35). Catalysed by 3-hydroxyacyl-CoA dehydrogenase: M8445_00635, M8445_11320.
(4) 3-Oxopalmitoyl-CoA <=> Tetradecanoyl-CoA + Acetyl-CoA. Tetradecanoyl-CoA + Acetyl-CoA <=> CoA + 3-Oxopalmitoyl-CoA (R03991, EC 2.3.1.16). Catalysed by acetyl-CoA acyltransferase: M8445_00615.
(5) Tetradecanoyl-CoA => trans-Tetradec-2-enoyl-CoA. Tetradecanoyl-CoA + FAD <=> trans-Tetradec-2-enoyl-CoA + FADH2 (R03990, EC 1.3.8.7). Catalysed by acyl-CoA dehydrogenase: M8445_12665, M8445_16125.
(6) trans-Tetradec-2-enoyl-CoA <=> (S)-3-Hydroxytetradecanoyl-CoA. Reaction R04740. No gene is listed for this step.
(7) (S)-3-Hydroxytetradecanoyl-CoA <=> 3-Oxotetradecanoyl-CoA. (S)-3-Hydroxytetradecanoyl-CoA + NAD+ <=> 3-Oxotetradecanoyl-CoA + NADH (R04739, EC 1.1.1.35). Catalysed by 3-hydroxyacyl-CoA dehydrogenase: M8445_00635, M8445_11320.
(8) 3-Oxotetradecanoyl-CoA <=> Lauroyl-CoA + Acetyl-CoA. Lauroyl-CoA + Acetyl-CoA <=> CoA + 3-Oxotetradecanoyl-CoA (R03858, EC 2.3.1.16). Catalysed by acetyl-CoA acyltransferase: M8445_00615.
(9) Lauroyl-CoA => 2-trans-Dodecenoyl-CoA. Lauroyl-CoA + FAD <=> 2-trans-Dodecenoyl-CoA + FADH2 (R03857, EC 1.3.8.7). Catalysed by acyl-CoA dehydrogenase: M8445_12665, M8445_16125.
(10) 2-trans-Dodecenoyl-CoA <=> (S)-3-Hydroxydodecanoyl-CoA. Reaction R04170. No gene is listed for this step.
(11) (S)-3-Hydroxydodecanoyl-CoA <=> 3-Oxododecanoyl-CoA. (S)-3-Hydroxydodecanoyl-CoA + NAD+ <=> 3-Oxododecanoyl-CoA + NADH + H+ (R04741, EC 1.1.1.35). Catalysed by 3-hydroxyacyl-CoA dehydrogenase: M8445_00635, M8445_11320.
(12) 3-Oxododecanoyl-CoA <=> Decanoyl-CoA + Acetyl-CoA. Decanoyl-CoA + Acetyl-CoA <=> CoA + 3-Oxododecanoyl-CoA (R04742, EC 2.3.1.16). Catalysed by acetyl-CoA acyltransferase: M8445_00615.
(13) Decanoyl-CoA => trans-Dec-2-enoyl-CoA. Decanoyl-CoA + FAD <=> trans-Dec-2-enoyl-CoA + FADH2 (R04754, EC 1.3.8.7). Catalysed by acyl-CoA dehydrogenase: M8445_12665, M8445_16125.
(14) trans-Dec-2-enoyl-CoA <=> (S)-Hydroxydecanoyl-CoA. Reaction R04744. No gene is listed for this step.
(15) (S)-Hydroxydecanoyl-CoA <=> 3-Oxodecanoyl-CoA. (S)-Hydroxydecanoyl-CoA + NAD+ <=> 3-Oxodecanoyl-CoA + NADH + H+ (R04743, EC 1.1.1.35). Catalysed by 3-hydroxyacyl-CoA dehydrogenase: M8445_00635, M8445_11320.
(16) 3-Oxodecanoyl-CoA <=> Octanoyl-CoA + Acetyl-CoA. Octanoyl-CoA + Acetyl-CoA <=> CoA + 3-Oxodecanoyl-CoA (R03778, EC 2.3.1.16). Catalysed by acetyl-CoA acyltransferase: M8445_00615.
(17) Octanoyl-CoA => trans-Oct-2-enoyl-CoA. Octanoyl-CoA + FAD <=> trans-Oct-2-enoyl-CoA + FADH2 (R03777, EC 1.3.8.7). Catalysed by acyl-CoA dehydrogenase: M8445_12665, M8445_16125.
(18) trans-Oct-2-enoyl-CoA <=> (S)-3-Hydroxyoctanoyl-CoA. Reaction R04746. No gene is listed for this step.
(19) (S)-3-Hydroxyoctanoyl-CoA <=> 3-Oxooctanoyl-CoA. (S)-3-Hydroxyoctanoyl-CoA + NAD+ <=> 3-Oxooctanoyl-CoA + NADH + H+ (R04745, EC 1.1.1.35). Catalysed by 3-hydroxyacyl-CoA dehydrogenase: M8445_00635, M8445_11320.
(20) 3-Oxooctanoyl-CoA <=> Hexanoyl-CoA + Acetyl-CoA. Hexanoyl-CoA + Acetyl-CoA <=> CoA + 3-Oxooctanoyl-CoA (R04747, EC 2.3.1.16). Catalysed by acetyl-CoA acyltransferase: M8445_00615.
(21) Hexanoyl-CoA => trans-Hex-2-enoyl-CoA. Hexanoyl-CoA + FAD <=> trans-Hex-2-enoyl-CoA + FADH2 (R04751, EC 1.3.8.7). Catalysed by acyl-CoA dehydrogenase: M8445_12665, M8445_16125.
(22) trans-Hex-2-enoyl-CoA <=> (S)-Hydroxyhexanoyl-CoA. Reaction R04749. No gene is listed for this step.
(23) (S)-Hydroxyhexanoyl-CoA <=> 3-Oxohexanoyl-CoA. (S)-Hydroxyhexanoyl-CoA + NAD+ <=> 3-Oxohexanoyl-CoA + NADH + H+ (R04748, EC 1.1.1.35). Catalysed by 3-hydroxyacyl-CoA dehydrogenase: M8445_00635, M8445_11320.
(24) 3-Oxohexanoyl-CoA <=> Butanoyl-CoA + Acetyl-CoA. Acetyl-CoA + Butanoyl-CoA <=> CoA + 3-Oxohexanoyl-CoA (R01177, EC 2.3.1.16, 2.3.1.9). Catalysed by acetyl-CoA C-acetyltransferase: M8445_08650, M8445_10995, M8445_11330; acetyl-CoA acyltransferase: M8445_00615.
(25) Butanoyl-CoA <=> Crotonoyl-CoA. Butanoyl-CoA + FAD <=> FADH2 + Crotonoyl-CoA (R01175, EC 1.3.8.7). Catalysed by acyl-CoA dehydrogenase: M8445_12665, M8445_16125.
(26) Crotonoyl-CoA <=> (S)-3-Hydroxybutanoyl-CoA. Reaction R03026. No gene is listed for this step.
(27) (S)-3-Hydroxybutanoyl-CoA <=> Acetoacetyl-CoA. (S)-3-Hydroxybutanoyl-CoA + NAD+ <=> Acetoacetyl-CoA + NADH + H+ (R01975, EC 1.1.1.35). Catalysed by 3-hydroxyacyl-CoA dehydrogenase: M8445_00635, M8445_11320.
(28) Acetoacetyl-CoA <=> Acetyl-CoA. 2 Acetyl-CoA <=> CoA + Acetoacetyl-CoA (R00238, EC 2.3.1.16, 2.3.1.9). Catalysed by acetyl-CoA C-acetyltransferase: M8445_08650, M8445_10995, M8445_11330; acetyl-CoA acyltransferase: M8445_00615.

Further reactions
* Hexadecanoic acid => Palmitoyl-CoA. ATP + Hexadecanoic acid + CoA <=> AMP + Palmitoyl-CoA + Diphosphate (R01280, EC 6.2.1.3). Catalysed by long-chain-fatty-acid---CoA ligase: M8445_00520.
* Hexadecanoyl-[acp] => 3-Oxostearoyl-[acp]. Hexadecanoyl-[acp] + Malonyl-[acyl-carrier protein] <=> 3-Oxostearoyl-[acp] + Acyl-carrier protein + CO2 (R07762, EC 2.3.1.179). Catalysed by 3-oxoacyl-[acyl-carrier-protein] synthase II: fabF.
* 3-Oxostearoyl-[acp] => (3R)-3-Hydroxyoctadecanoyl-[acyl-carrier protein]. 3-Oxostearoyl-[acp] + NADPH + H+ <=> (3R)-3-Hydroxyoctadecanoyl-[acyl-carrier protein] + NADP+ (R07763, EC 1.1.1.100). Catalysed by 3-oxoacyl-[acyl-carrier protein] reductase: M8445_00725, tmpR, fabG, M8445_08560.
* (3R)-3-Hydroxyoctadecanoyl-[acyl-carrier protein] => (2E)-Octadecenoyl-[acp]. (3R)-3-Hydroxyoctadecanoyl-[acyl-carrier protein] <=> (2E)-Octadecenoyl-[acp] + H2O (R07764, EC 2.3.1.-, 4.2.1.-). Catalysed by 3-hydroxyacyl-[acyl-carrier-protein] dehydratase: fabZ.
* (2E)-Octadecenoyl-[acp] => Octadecanoyl-[acyl-carrier protein]. (2E)-Octadecenoyl-[acp] + NADH + H+ <=> Octadecanoyl-[acyl-carrier protein] + NAD+ (R07765, EC 1.3.1.9). Catalysed by enoyl-[acyl-carrier protein] reductase I: M8445_06310.
* Links Octadecanoyl-[acyl-carrier protein] and Oleoyl-[acyl-carrier protein]. Octadecanoyl-[acyl-carrier protein] + 2 Reduced ferredoxin + Oxygen + 2 H+ <=> Oleoyl-[acyl-carrier protein] + 2 Oxidized ferredoxin + 2 H2O (R03370, EC 1.14.19.2). Catalysed by acyl-[acyl-carrier protein] desaturase: M8445_03720.

Modules complete in this genome
* beta-Oxidation, acyl-CoA synthesis (M00086)
* Fatty acid biosynthesis, initiation (M00082)
* Fatty acid biosynthesis, elongation (M00083)
